Pathway: Sulfur cycle - Sporomusa ovata
KEGG pathway sova01320
Organism: Sporomusa ovata (Prokaryotes > Bacteria > other Bacillota > Sporomusa)
Genes are placed on KEGG's reference pathway by orthology. The organism may not use every step.
Only part of this genome's gene assignments is listed here.
Class: Pathway map

Sulfur is one of the six most common chemical elements CHNOPS that constitute living organisms. This map shows a biogeochemical cycle of sulfur compounds and how different microorganisms are responsible for chemical transformations under different environments including atmospheric, hydrospheric and lithospheric environments. Details of chemical reactions and responsible enzymes are shown in map00920 for Sulfur metabolism. Here chemical transformations are represented by KEGG modules, including sulfur reduction from elemental sulfur to hydrogen sulfide by sulfur-reducing bacteria and archaea, sulfide oxidation from hydrogen sulfide to elemental sulfur by sulfur-oxidizing phototrophs, sulfur oxidataion from thiosulfate to sulfate by sulfur-oxidizing chemotrophs, dissimilatory sulfate reduction by sulfate-reducing bacteria and archaea, and assimilatory sulfate reduction by both prokaryotes and eukaryotes excluding animals.

## Reactions
  3'-Phosphoadenylyl sulfate => Sulfite. Thioredoxin + 3'-Phosphoadenylyl sulfate <=> Thioredoxin disulfide + Sulfite + Adenosine 3',5'-bisphosphate (R02021, EC 1.8.4.8). Catalysed by phosphoadenosine phosphosulfate reductase: SOV_22680.
  Hydrogen sulfide => L-Cysteine. O-Acetyl-L-serine + Hydrogen sulfide <=> L-Cysteine + Acetate (R00897, EC 2.5.1.47). Catalysed by cysteine synthase: cysK1 (SOV_08520).

## Modules complete in this genome
  Cysteine biosynthesis, serine => cysteine (M00021)
